EMBL GEMs Prevotella oulorum JCM 14966: Transport, Outer Membrane
Organism: Prevotella oulorum JCM 14966
12 reactions and 4 genes.
The model file names no subsystems; reactions are grouped by the subsystem or pathway that their identifiers have in BiGG, VMH, KEGG or MetaCyc, so a group may be only a fragment of its pathway.

- Deoxyadenosine [extracellular space] <=> Deoxyadenosine [periplasm]. Deoxyadenosine transport via diffusion (extracellular to periplasm), no gene assigned.
- Deoxycytidine [extracellular space] <=> Deoxycytidine [periplasm]. Deoxycytidine transport via diffusion (extracellular to periplasm), no gene assigned.
- Deoxyuridine [extracellular space] <=> Deoxyuridine [periplasm]. Deoxyuridine transport via diffusion (extracellular to periplasm), no gene assigned.
- Fe-enterobactin [extracellular space] + H+ [periplasm] => H+ [cytosol] + Fe-enterobactin [periplasm]. Fe-enterobactin transport via ton system (extracellular), no gene assigned.
- KDO(2)-lipid IV(A) [periplasm] => KDO(2)-lipid IV(A) [extracellular space]. KDO(2)-lipid IV A transport via vector (periplasm to extracellular), no gene assigned.
- H+ [periplasm] + Salmochelin-S4-Fe-III [extracellular space] => H+ [cytosol] + Salmochelin-S4-Fe-III [periplasm]. Salmochelin S4 Fe III transport via ton system extracellular, no gene assigned.
- Toluene [extracellular space] <=> Toluene [periplasm]. Toluene  outer membrane porin transport, encoded by WP_025071255.1.
- Uridine [extracellular space] <=> Uridine [periplasm]. Uridine transport via diffusion (extracellular to periplasm), no gene assigned.
- Novobiocin [extracellular space] <=> Novobiocin [periplasm]. Novobiocin transport via diffusion (extracellular to periplasm), spontaneous (no gene).
- H+ [periplasm] + Novobiocin [periplasm] => H+ [cytosol] + Novobiocin [extracellular space]. Novobiocin transport via TolC system, encoded by WP_025070639.1 and WP_025070994.1 and WP_025071305.1.
- Rifampin [extracellular space] <=> Rifampin [periplasm]. Rifampin transport via diffusion (extracellular to periplasm), spontaneous (no gene).
- H+ [periplasm] + Rifampin [periplasm] => H+ [cytosol] + Rifampin [extracellular space]. Rifampin transport via TolC system, encoded by WP_025070639.1 and WP_025070994.1 and WP_025071305.1.